AraGEM2010_copy (LucianaMartins26/DielModels): Purine metabolism
Organism: Arabidopsis thaliana
192 reactions and 131 genes.
The model file names no subsystems; reactions are grouped by the subsystem or pathway that their identifiers have in BiGG, VMH, KEGG or MetaCyc, so a group may be only a fragment of its pathway.

- GDP + Thioredoxin -> H2O_c + Oxidized thioredoxin + dGDP in the c_Day. ribonucleoside-diphosphate reductase small chain, putative / ribonucleotide reductase, putative, encoded by RNR1 [AT2G21790] or RNR2A [AT3G23580] or TSO2 [AT3G27060].
- ATP_c + H2O_c -> ADP_c + Orthophosphate_c in the c_Day. apyrase (APY1), encoded by atpA [ARTHCP007] or atpF [ARTHCP008] or atpH [ARTHCP009] or atpI [ARTHCP010] or atpE [ARTHCP028] or atpB [ARTHCP029] or ARTHMP035 or ARTHMP094 or ARTHMP098 or ECA4 [AT1G07670] or ECA1 [AT1G07810] or ECA3 [AT1G10130] or DET3 [AT1G12840] or ACA.l [AT1G13210] or ATPC2 [AT1G15700] or AHA10 [AT1G17260] or AT1G17500 or AVA-P2 [AT1G19910] or AT1G26130 or AT1G51650 or AT1G54280 or ALA3 [AT1G59820] or HMA5 [AT1G63440] or VHA-E3 [AT1G64200] or AT1G68710 or AT1G72700 or AVA-P4 [AT1G75630] or VAB1 [AT1G76030] or VHA-A [AT1G78900] or ERH3 [AT1G80350] or HA9 [AT1G80660] or HA6 [AT2G07560] or AT2G07698 or AT2G07741 or HA1 [AT2G18960] or HMA4 [AT2G19110] or AT2G19680 or VHA-A2 [AT2G21410] or ACA7 [AT2G22950] or HA5 [AT2G24520] or AT2G25610 or VHA-A1 [AT2G28520] or ATP3 [AT2G33040] or ACA4 [AT2G41560] or VHA-E2 [AT3G08560] or AT3G13900 or ACA9 [AT3G21180] or AT3G22910 or AT3G25610 or AT3G27870 or AT3G28710 or AT3G28715 or AT3G42050 or HA8 [AT3G42640] or HA4 [AT3G47950] or ATPQ [AT3G52300] or ACA11 [AT3G57330] or AT3G58730 or HA7 [AT3G60330] or AT3G63380 or ECA2 [AT4G00900] or AT4G02620 or ATPC1 [AT4G04640] or NSF [AT4G04910] or ATPD [AT4G09650] or TUF [AT4G11150] or VAG2 [AT4G23710] or VATG3 [AT4G25950] or ACA10 [AT4G29900] or HMA2 [AT4G30110] or HA2 [AT4G30190] or AT4G32530 or ACA2 [AT4G37640] or VHA-A3 [AT4G39080] or AT5G08670 or AT5G08680 or AT5G08690 or ATP5 [AT5G13450] or ALA2 [AT5G44240] or RAN1 [AT5G44790] or AT5G47030 or AT5G55290 or HA3 [AT5G57350] or HA11 [AT5G62670].
- AMP_c + ATP_c <-> 2 ADP_c in the c_Day. adenylate kinase -related protein, encoded by AMK2 [AT5G47840] or AT5G50370.
- ATP_c + Adenosine <-> ADP_c + AMP_c in the c_Day. adenosine kinase 1 (ADK1) / adenosine 5'-phosphotransferase 1, no gene assigned.
- ATP_c + GDP <-> ADP_c + GTP_c in the c_Day. nucleoside diphosphate kinase 1 (NDK1), encoded by AT4G23900 or NDPK2 [AT5G63310].
- ATP_c + GMP <-> ADP_c + GDP in the c_Day. guanylate kinase, putative, encoded by AT3G06200.
- ATP_c + Adenylyl sulfate <-> 3'-Phosphoadenylyl sulfate + ADP_c in the c_Day. Adenylyl sulfate kinase 1 (AKN1), encoded by APK4 [AT5G67520].
- 3'-Phosphoadenylyl sulfate + H2O_c -> Adenosine 3',5'-bisphosphate + Sulfate_c in the c_Day. ectonucleotide pyrophosphatase/phosphodiesterase 1, no gene assigned.
- ATP_c + Sulfate_c -> Adenylyl sulfate + Pyrophosphate_c in the c_Day. sulfate adenylyltransferase 3 / ATP-sulfurylase 3 (APS3), encoded by APS3 [AT4G14680] or APS4 [AT5G43780].
- ATP_c + Adenylyl sulfate -> P1,P4-Bis(5'-adenosyl) tetraphosphate + Sulfate_c in the c_Day. APS:ATP adenylyltransferase, no gene assigned.
- H2O_c + P1,P4-Bis(5'-adenosyl) tetraphosphate -> AMP_c + ATP_c in the c_Day. P1,P4-Bis(5'-nucleosyl)-tetraphosphate nucleotidohydrolase, encoded by NUDX25 [AT1G30110] or NUDX26 [AT3G10620] or NUDX27 [AT5G06340].
- AMP_c + H2O_c -> IMP + NH3_c in the c_Day. AMP deaminase, putative / myoadenylate deaminase, putative, no gene assigned.
- H2O_c + IMP -> Inosine + Orthophosphate_c in the c_Day. acid phosphatase survival protein SurE, putative, encoded by AT1G72880 or AT4G14930.
- Inosine + Orthophosphate_c <-> Hypoxanthine + alpha-D-Ribose 1-phosphate in the c_Day. inosine:orthophosphate ribosyltransferase, no gene assigned.
- IMP + Pyrophosphate_c <-> 5-Phospho-alpha-D-ribose 1-diphosphate + Hypoxanthine in the c_Day. phosphoribosyltransferase family protein, encoded by HGPT [AT1G71750].
- AMP_c + Pyrophosphate_c <-> 5-Phospho-alpha-D-ribose 1-diphosphate + Adenine in the c_Day. adenine phosphoribosyltransferase 1 (APT1), encoded by APT1 [AT1G27450] or HGPT [AT1G71750] or APT2 [AT1G80050] or APT4 [AT4G12440] or APT3 [AT4G22570] or APT5 [AT5G11160].
- 5-Phospho-alpha-D-ribose 1-diphosphate + H2O_c + L-Glutamine_c -> 5-Phosphoribosylamine + L-Glutamate_c + Pyrophosphate_c in the c_Day. amidophosphoribosyltransferase / glutamine phosphoribosylpyrophosphate amidotransferase / phosphoribosyldiphosphate 5-amidotransferase, encoded by ASE1 [AT2G16570] or ASE2 [AT4G34740] or ASE3 [AT4G38880].
- 5-Phosphoribosylamine + ATP_c + Glycine_c -> 5'-Phosphoribosylglycinamide + ADP_c + Orthophosphate_c in the c_Day. phosphoribosylamine--glycine ligase (PUR2), encoded by PUR2 [AT1G09830].
- ATP_c + IDP <-> ADP_c + ITP in the c_Day. nucleoside diphosphate kinase 1 (NDK1), encoded by AT4G23900 or NDPK2 [AT5G63310].
- ATP_c + dADP <-> ADP_c + dATP_c in the c_Day. nucleoside diphosphate kinase 1 (NDK1), encoded by AT4G23900 or NDPK2 [AT5G63310].
- ATP_c + dAMP <-> ADP_c + dADP in the c_Day. adenylate kinase -related protein, no gene assigned.
- ATP_c + dGDP <-> ADP_c + dGTP_c in the c_Day. nucleoside diphosphate kinase 1 (NDK1), encoded by AT4G23900 or NDPK2 [AT5G63310].
- ADP_c + Thioredoxin -> H2O_c + Oxidized thioredoxin + dADP in the c_Day. ribonucleoside-diphosphate reductase small chain, putative / ribonucleotide reductase, putative, encoded by RNR1 [AT2G21790] or RNR2A [AT3G23580] or TSO2 [AT3G27060].
- H2O_c + Urea -> CO2_c + 2 NH3_c in the c_Day. urease, putative / urea amidohydrolase, putative, no gene assigned.
- 1-(5-Phospho-D-ribosyl)-5-amino-4-imidazolecarboxylate <-> Aminoimidazole ribotide + CO2_c in the c_Day. phosphoribosylaminoimidazole carboxylase family protein / AIR carboxylase family protein, encoded by AT2G05140 or AT2G37690.
- ATP_c + NH3_c + Xanthosine 5'-phosphate -> AMP_c + GMP + Pyrophosphate_c in the c_Day. GMP synthase [glutamine-hydrolyzing], putative / glutamine amidotransferase, putative, encoded by AT1G63660.
- AMP_c + H2O_c -> Adenosine + Orthophosphate_c in the c_Day. acid phosphatase survival protein SurE, putative, encoded by AT1G72880 or AT4G14930.
- Adenosine + H2O_c -> Inosine + NH3_c in the c_Day. adenosine/AMP deaminase family protein, encoded by AT4G04880.
- ATP_c + Inosine <-> ADP_c + IMP in the c_Day. ATP:inosine 5'-phosphotransferase, no gene assigned.
- ATP_c + dGMP <-> ADP_c + dGDP in the c_Day. guanylate kinase, putative, no gene assigned.
- ATP_c + dIDP <-> ADP_c + dITP in the c_Day. nucleoside diphosphate kinase 1 (NDK1), encoded by AT4G23900 or NDPK2 [AT5G63310].
- 1-(5-Phospho-D-ribosyl)-5-amino-4-imidazolecarboxylate + ATP_c + L-Aspartate_c <-> 1-(5'-Phosphoribosyl)-5-amino-4-(N-succinocarboxamide)-imidazole + ADP_c + Orthophosphate_c in the c_Day. phosphoribosylamidoimidazole-succinocarboxamide synthase / SAICAR synthetase (PUR7), encoded by PUR7 [AT3G21110].
- 1-(5'-Phosphoribosyl)-5-amino-4-(N-succinocarboxamide)-imidazole <-> 1-(5'-Phosphoribosyl)-5-amino-4-imidazolecarboxamide + Fumarate in the c_Day. adenylosuccinate lyase, putative / adenylosuccinase, putative, encoded by AT1G36280 or AT4G18440.
- 1-(5'-Phosphoribosyl)-5-amino-4-imidazolecarboxamide + Pyrophosphate_c <-> 5-Amino-4-imidazolecarboxyamide + 5-Phospho-alpha-D-ribose 1-diphosphate in the c_Day. adenine phosphoribosyltransferase 1 (APT1), encoded by APT1 [AT1G27450] or APT2 [AT1G80050] or APT4 [AT4G12440] or APT3 [AT4G22570] or APT5 [AT5G11160].
- GMP + Pyrophosphate_c <-> 5-Phospho-alpha-D-ribose 1-diphosphate + Guanine in the c_Day. adenine phosphoribosyltransferase 1 (APT1), no gene assigned.
- Pyrophosphate_c + Xanthosine 5'-phosphate <-> 5-Phospho-alpha-D-ribose 1-diphosphate + Xanthine in the c_Day. phosphoribosyltransferase family protein, no gene assigned.
- NADH + Xanthine -> H2O_c + Hypoxanthine + NAD+ in the c_Day. xanthine dehydrogenase, putative, encoded by XDH1 [AT4G34890].
- H2O_c + P1,P3-Bis(5'-adenosyl) triphosphate -> ADP_c + AMP_c in the c_Day. bis(5'-adenosyl)-triphosphatase-related; also similar to fragile histidine triad, encoded by FHIT [AT5G58240].
- ADP_c + H2O_c -> AMP_c + Orthophosphate_c in the c_Day. apyrase, encoded by APY1 [AT3G04080] or APY2 [AT5G18280].
- N6-(1,2-Dicarboxyethyl)-AMP <-> AMP_c + Fumarate in the c_Day. adenylosuccinate lyase, putative / adenylosuccinase, putative, encoded by AT1G36280 or AT4G18440.
- GTP_c + IMP + L-Aspartate_c <-> GDP + N6-(1,2-Dicarboxyethyl)-AMP + Orthophosphate_c in the c_Day. adenylosuccinate synthetase (ADSS), no gene assigned.
- H2O_c + dGMP <-> Deoxyguanosine + Orthophosphate_c in the c_Day. acid phosphatase survival protein SurE, putative, encoded by AT1G72880 or AT4G14930.
- ATP_c + Deoxyguanosine -> ADP_c + dGMP in the c_Day. deoxyguanosine kinase, no gene assigned.
- ADP_c + ATP_c -> Orthophosphate_c + P1,P4-Bis(5'-adenosyl) tetraphosphate in the c_Day. ADP:ATP adenylyltransferase, no gene assigned.
- H2O_c + dAMP <-> Deoxyadenosine + Orthophosphate_c in the c_Day. acid phosphatase survival protein SurE, putative, encoded by AT1G72880 or AT4G14930.
- Deoxyadenosine + H2O_c <-> Deoxyinosine + NH3_c in the c_Day. adenosine/AMP deaminase family protein, encoded by AT4G04880.
- Deoxyinosine + Orthophosphate_c -> 2-Deoxy-D-ribose 1-phosphate + Hypoxanthine in the c_Day. purine-nucleoside phosphorylase, no gene assigned.
- Deoxyguanosine + Orthophosphate_c <-> 2-Deoxy-D-ribose 1-phosphate + Guanine in the c_Day. purine-nucleoside phosphorylase, no gene assigned.
- Deoxyadenosine + Orthophosphate_c <-> 2-Deoxy-D-ribose 1-phosphate + Adenine in the c_Day. purine-nucleoside phosphorylase, no gene assigned.
- Adenine + H2O_c -> Hypoxanthine + NH3_c in the c_Day. Adenine aminohydrolase, no gene assigned.
- H2O_c + Hypoxanthine + Oxygen_c -> H2O2 + Xanthine in the c_Day. xanthine dehydrogenase, putative, encoded by XDH1 [AT4G34890].
- H2O_c + NAD+ + Xanthine -> H+_c + NADH + Urate in the c_Day. xanthine dehydrogenase, putative, encoded by XDH1 [AT4G34890].
- H2O_c + IMP + NAD+ <-> H+_c + NADH + Xanthosine 5'-phosphate in the c_Day. inosine-5'-monophosphate dehydrogenase, putative, encoded by AT1G16350 or AT1G79470.
- GMP + H+_c + NADPH -> IMP + NADP+ + NH3_c in the c_Day. guanosine monophosphate reductase, no gene assigned.
- H2O_c + IMP <-> 1-(5'-Phosphoribosyl)-5-formamido-4-imidazolecarboxamide in the c_Day. IMP 1,2-hydrolase (decyclizing), encoded by AT2G35040.
- 5-Hydroxy-2-oxo-4-ureido-2,5-dihydro-1H-imidazole-5-carboxylate + H+_c -> CO2_c + (R)(-)-Allantoin in the c_Day. rxn04457, no gene assigned.
- (S)(+)-Allantoin <-> (R)(-)-Allantoin in the c_Day. (S)(+)-Allantoin racemase, no gene assigned.
- ATP_c + H2O_c + L-Glutamine_c + Xanthosine 5'-phosphate -> AMP_c + GMP + L-Glutamate_c + Pyrophosphate_c in the c_Day. GMP synthase [glutamine-hydrolyzing], putative / glutamine amidotransferase, putative, encoded by AT1G63660.
- GMP + H2O_c -> Guanosine + Orthophosphate_c in the c_Day. acid phosphatase survival protein SurE, putative, encoded by AT1G72880 or AT4G14930.
- Guanosine + H2O_c -> D-Ribose + Guanine in the c_Day. Guanosine ribohydrolase, no gene assigned.
- Guanine + H2O_c -> NH3_c + Xanthine in the c_Day. guanine deaminase, no gene assigned.
- H2O_c + Oxygen_c + Xanthine -> H2O2 + Urate in the c_Day. xanthine dehydrogenase, putative, encoded by XDH1 [AT4G34890].
- H2O_c + Oxygen_c + Urate -> 5-Hydroxyisourate + H2O2 in the c_Day. uricase / urate oxidase / nodulin 35, putative, encoded by AT2G26230.
- 5-Hydroxyisourate + H2O_c -> 5-Hydroxy-2-oxo-4-ureido-2,5-dihydro-1H-imidazole-5-carboxylate in the c_Day. 5-Hydroxyisourate amidohydrolase, no gene assigned.
- Orthophosphate_c + Xanthosine <-> Xanthine + alpha-D-Ribose 1-phosphate in the c_Day. purine-nucleoside phosphorylase, no gene assigned.
- Adenosine + Orthophosphate_c <-> Adenine + alpha-D-Ribose 1-phosphate in the c_Day. purine-nucleoside phosphorylase, no gene assigned.
- Guanosine + Orthophosphate_c <-> Guanine + alpha-D-Ribose 1-phosphate in the c_Day. purine-nucleoside phosphorylase, no gene assigned.
- dGTP_c <-> Pyrophosphate_c in the c_Day. Deoxyguanosine 5'-triphosphate:DNA deoxynucleotidyltransferase, no gene assigned.
- H2O_c + Xanthosine 5'-phosphate -> Orthophosphate_c + Xanthosine in the c_Day. acid phosphatase survival protein SurE, putative, encoded by AT1G72880 or AT4G14930.
- H2O_c + Xanthosine -> D-Ribose + Xanthine in the c_Day. Xanthosine ribohydrolase, no gene assigned.
- 5'-Phosphoribosyl-N-formylglycinamide + ATP_c + H2O_c + L-Glutamine_c -> 2-(Formamido)-N1-(5'-phosphoribosyl)acetamidine + ADP_c + L-Glutamate_c + Orthophosphate_c in the c_Day. AIR synthase-related family protein, encoded by PUR4 [AT1G74260].
- 2-(Formamido)-N1-(5'-phosphoribosyl)acetamidine + ATP_c -> ADP_c + Aminoimidazole ribotide + Orthophosphate_c in the c_Day. phosphoribosylformylglycinamidine cyclo-ligase, chloroplast / phosphoribosyl-aminoimidazole synthetase / AIR synthase (PUR5), no gene assigned.
- H2O_c + ITP -> IMP + Pyrophosphate_c in the c_Day. inosine triphosphate pyrophosphatase, putative, HAM1 family protein, encoded by AT4G13720.
- H2O_c + dGTP_c -> Pyrophosphate_c + dGMP in the c_Day. inosine triphosphate pyrophosphatase, putative, HAM1 family protein, encoded by AT4G13720.
- H2O_c + dITP -> 2'-Deoxyinosine 5'-phosphate + Pyrophosphate_c in the c_Day. inosine triphosphate pyrophosphatase, putative, HAM1 family protein, encoded by AT4G13720.
- GTP_c + H2O_c -> GMP + Pyrophosphate_c in the c_Day. inosine triphosphate pyrophosphatase, putative, HAM1 family protein, encoded by AT4G13720.
- H2O_c + XTP -> Pyrophosphate_c + Xanthosine 5'-phosphate in the c_Day. inosine triphosphate pyrophosphatase, putative, HAM1 family protein, encoded by AT4G13720.
- 3',5'-Cyclic AMP + H2O_c -> AMP_c in the c_Day. phosphodiesterase 1A, calmodulin-dependent  (homodimer), no gene assigned.
- GDP + H2O_c -> GMP + Orthophosphate_c in the c_Day. apyrase, encoded by APY1 [AT3G04080] or APY2 [AT5G18280].
- GTP_c + H2O_c -> GDP + Orthophosphate_c in the c_Day. apyrase, encoded by APY1 [AT3G04080] or APY2 [AT5G18280].
- H2O_c + ITP -> IDP + Orthophosphate_c in the c_Day. apyrase, encoded by APY1 [AT3G04080] or APY2 [AT5G18280].
- H2O_c + IDP -> IMP + Orthophosphate_c in the c_Day. apyrase, encoded by APY1 [AT3G04080] or APY2 [AT5G18280].
- ADP-ribose + H2O_c -> AMP_c + D-Ribose 5-phosphate in the c_Day. ADP-ribose pyrophosphatase, encoded by NUDT6 [AT2G04450].
- H2O_c + P1,P4-Bis(5'-guanosyl) tetraphosphate -> GMP + GTP_c in the c_Day. bis(5'-nucleosidyl)-tetraphosphatase, encoded by NUDX25 [AT1G30110] or NUDX26 [AT3G10620] or NUDX27 [AT5G06340].
- ATP_c + GTP_c -> AMP_c + Guanosine 3'-diphosphate 5'-triphosphate in the c_Day. RelA/SpoT protein, putative (RSH1), no gene assigned.
- GTP_c -> 3',5'-Cyclic GMP + Pyrophosphate_c in the c_Day. adenylate cyclase 6, encoded by AT2G11890.
- 3',5'-Cyclic GMP + H2O_c -> GMP in the c_Day. 3',5'-cyclic-nucleotide phosphodiesterase, no gene assigned.
- Adenosine + H2O_c -> Adenine + D-Ribose in the c_Day. Adenosine ribohydrolase, no gene assigned.
- H2O_c + Inosine -> D-Ribose + Hypoxanthine in the c_Day. Inosine ribohydrolase, no gene assigned.
- Allantoate + H2O_c -> Urea + (-)-Ureidoglycolate in the c_Day. allantoicase, no gene assigned.
- (-)-Ureidoglycolate -> Glyoxylate + Urea in the c_Day. Ureidoglycolate urea-lyase, no gene assigned.
- H2O_c + (S)(+)-Allantoin -> Allantoate in the c_Day. (S)(+)-Allantoin amidohydrolase, encoded by ALN [AT4G04955].
- H2O_c + P1,P4-Bis(5'-xanthosyl) tetraphosphate -> XTP + Xanthosine 5'-phosphate in the c_Day. bis(5'-nucleosidyl)-tetraphosphatase, no gene assigned.
- 10-Formyltetrahydrofolate + 1-(5'-Phosphoribosyl)-5-amino-4-imidazolecarboxamide -> 1-(5'-Phosphoribosyl)-5-formamido-4-imidazolecarboxamide + Tetrahydrofolate in the c_Day. 10-Formyltetrahydrofolate:5'-phosphoribosyl-5-amino-4-imidazolecarboxamide formyltransferase, encoded by AT2G35040.
- ATP_c -> 3',5'-Cyclic AMP + Pyrophosphate_c in the c_Day. adenylate cyclase, encoded by AT2G11890.
- 5-Amino-4-imidazole carboxylate -> 5-Aminoimidazole + CO2_c in the c_Day. 2,3-biphosphoglycerate-independent phosphoglycerate mutase family protein / phosphoglyceromutase family protein, encoded by AT4G09520.
- GDP + Thioredoxin -> H2O_c + Oxidized thioredoxin + dGDP in the c_Night. ribonucleoside-diphosphate reductase small chain, putative / ribonucleotide reductase, putative, encoded by RNR1 [AT2G21790] or RNR2A [AT3G23580] or TSO2 [AT3G27060].
- ATP_c + H2O_c -> ADP_c + Orthophosphate_c in the c_Night. apyrase (APY1), encoded by atpA [ARTHCP007] or atpF [ARTHCP008] or atpH [ARTHCP009] or atpI [ARTHCP010] or atpE [ARTHCP028] or atpB [ARTHCP029] or ARTHMP035 or ARTHMP094 or ARTHMP098 or ECA4 [AT1G07670] or ECA1 [AT1G07810] or ECA3 [AT1G10130] or DET3 [AT1G12840] or ACA.l [AT1G13210] or ATPC2 [AT1G15700] or AHA10 [AT1G17260] or AT1G17500 or AVA-P2 [AT1G19910] or AT1G26130 or AT1G51650 or AT1G54280 or ALA3 [AT1G59820] or HMA5 [AT1G63440] or VHA-E3 [AT1G64200] or AT1G68710 or AT1G72700 or AVA-P4 [AT1G75630] or VAB1 [AT1G76030] or VHA-A [AT1G78900] or ERH3 [AT1G80350] or HA9 [AT1G80660] or HA6 [AT2G07560] or AT2G07698 or AT2G07741 or HA1 [AT2G18960] or HMA4 [AT2G19110] or AT2G19680 or VHA-A2 [AT2G21410] or ACA7 [AT2G22950] or HA5 [AT2G24520] or AT2G25610 or VHA-A1 [AT2G28520] or ATP3 [AT2G33040] or ACA4 [AT2G41560] or VHA-E2 [AT3G08560] or AT3G13900 or ACA9 [AT3G21180] or AT3G22910 or AT3G25610 or AT3G27870 or AT3G28710 or AT3G28715 or AT3G42050 or HA8 [AT3G42640] or HA4 [AT3G47950] or ATPQ [AT3G52300] or ACA11 [AT3G57330] or AT3G58730 or HA7 [AT3G60330] or AT3G63380 or ECA2 [AT4G00900] or AT4G02620 or ATPC1 [AT4G04640] or NSF [AT4G04910] or ATPD [AT4G09650] or TUF [AT4G11150] or VAG2 [AT4G23710] or VATG3 [AT4G25950] or ACA10 [AT4G29900] or HMA2 [AT4G30110] or HA2 [AT4G30190] or AT4G32530 or ACA2 [AT4G37640] or VHA-A3 [AT4G39080] or AT5G08670 or AT5G08680 or AT5G08690 or ATP5 [AT5G13450] or ALA2 [AT5G44240] or RAN1 [AT5G44790] or AT5G47030 or AT5G55290 or HA3 [AT5G57350] or HA11 [AT5G62670].
- AMP_c + ATP_c <-> 2 ADP_c in the c_Night. adenylate kinase -related protein, encoded by AMK2 [AT5G47840] or AT5G50370.
- ATP_c + Adenosine <-> ADP_c + AMP_c in the c_Night. adenosine kinase 1 (ADK1) / adenosine 5'-phosphotransferase 1, no gene assigned.
- ATP_c + GDP <-> ADP_c + GTP_c in the c_Night. nucleoside diphosphate kinase 1 (NDK1), encoded by AT4G23900 or NDPK2 [AT5G63310].
- ATP_c + GMP <-> ADP_c + GDP in the c_Night. guanylate kinase, putative, encoded by AT3G06200.
- ATP_c + Adenylyl sulfate <-> 3'-Phosphoadenylyl sulfate + ADP_c in the c_Night. Adenylyl sulfate kinase 1 (AKN1), encoded by APK4 [AT5G67520].
- 3'-Phosphoadenylyl sulfate + H2O_c -> Adenosine 3',5'-bisphosphate + Sulfate_c in the c_Night. ectonucleotide pyrophosphatase/phosphodiesterase 1, no gene assigned.
- ATP_c + Sulfate_c -> Adenylyl sulfate + Pyrophosphate_c in the c_Night. sulfate adenylyltransferase 3 / ATP-sulfurylase 3 (APS3), encoded by APS3 [AT4G14680] or APS4 [AT5G43780].
- ATP_c + Adenylyl sulfate -> P1,P4-Bis(5'-adenosyl) tetraphosphate + Sulfate_c in the c_Night. APS:ATP adenylyltransferase, no gene assigned.
- H2O_c + P1,P4-Bis(5'-adenosyl) tetraphosphate -> AMP_c + ATP_c in the c_Night. P1,P4-Bis(5'-nucleosyl)-tetraphosphate nucleotidohydrolase, encoded by NUDX25 [AT1G30110] or NUDX26 [AT3G10620] or NUDX27 [AT5G06340].
- AMP_c + H2O_c -> IMP + NH3_c in the c_Night. AMP deaminase, putative / myoadenylate deaminase, putative, no gene assigned.
- H2O_c + IMP -> Inosine + Orthophosphate_c in the c_Night. acid phosphatase survival protein SurE, putative, encoded by AT1G72880 or AT4G14930.
- Inosine + Orthophosphate_c <-> Hypoxanthine + alpha-D-Ribose 1-phosphate in the c_Night. inosine:orthophosphate ribosyltransferase, no gene assigned.
- IMP + Pyrophosphate_c <-> 5-Phospho-alpha-D-ribose 1-diphosphate + Hypoxanthine in the c_Night. phosphoribosyltransferase family protein, encoded by HGPT [AT1G71750].
- AMP_c + Pyrophosphate_c <-> 5-Phospho-alpha-D-ribose 1-diphosphate + Adenine in the c_Night. adenine phosphoribosyltransferase 1 (APT1), encoded by APT1 [AT1G27450] or HGPT [AT1G71750] or APT2 [AT1G80050] or APT4 [AT4G12440] or APT3 [AT4G22570] or APT5 [AT5G11160].
- 5-Phospho-alpha-D-ribose 1-diphosphate + H2O_c + L-Glutamine_c -> 5-Phosphoribosylamine + L-Glutamate_c + Pyrophosphate_c in the c_Night. amidophosphoribosyltransferase / glutamine phosphoribosylpyrophosphate amidotransferase / phosphoribosyldiphosphate 5-amidotransferase, encoded by ASE1 [AT2G16570] or ASE2 [AT4G34740] or ASE3 [AT4G38880].
- 5-Phosphoribosylamine + ATP_c + Glycine_c -> 5'-Phosphoribosylglycinamide + ADP_c + Orthophosphate_c in the c_Night. phosphoribosylamine--glycine ligase (PUR2), encoded by PUR2 [AT1G09830].
- ATP_c + IDP <-> ADP_c + ITP in the c_Night. nucleoside diphosphate kinase 1 (NDK1), encoded by AT4G23900 or NDPK2 [AT5G63310].
- ATP_c + dADP <-> ADP_c + dATP_c in the c_Night. nucleoside diphosphate kinase 1 (NDK1), encoded by AT4G23900 or NDPK2 [AT5G63310].
- ATP_c + dAMP <-> ADP_c + dADP in the c_Night. adenylate kinase -related protein, no gene assigned.
- ATP_c + dGDP <-> ADP_c + dGTP_c in the c_Night. nucleoside diphosphate kinase 1 (NDK1), encoded by AT4G23900 or NDPK2 [AT5G63310].
- ADP_c + Thioredoxin -> H2O_c + Oxidized thioredoxin + dADP in the c_Night. ribonucleoside-diphosphate reductase small chain, putative / ribonucleotide reductase, putative, encoded by RNR1 [AT2G21790] or RNR2A [AT3G23580] or TSO2 [AT3G27060].
- H2O_c + Urea -> CO2_c + 2 NH3_c in the c_Night. urease, putative / urea amidohydrolase, putative, no gene assigned.
- 1-(5-Phospho-D-ribosyl)-5-amino-4-imidazolecarboxylate <-> Aminoimidazole ribotide + CO2_c in the c_Night. phosphoribosylaminoimidazole carboxylase family protein / AIR carboxylase family protein, encoded by AT2G05140 or AT2G37690.
- ATP_c + NH3_c + Xanthosine 5'-phosphate -> AMP_c + GMP + Pyrophosphate_c in the c_Night. GMP synthase [glutamine-hydrolyzing], putative / glutamine amidotransferase, putative, encoded by AT1G63660.
- AMP_c + H2O_c -> Adenosine + Orthophosphate_c in the c_Night. acid phosphatase survival protein SurE, putative, encoded by AT1G72880 or AT4G14930.
- Adenosine + H2O_c -> Inosine + NH3_c in the c_Night. adenosine/AMP deaminase family protein, encoded by AT4G04880.
- ATP_c + Inosine <-> ADP_c + IMP in the c_Night. ATP:inosine 5'-phosphotransferase, no gene assigned.
- ATP_c + dGMP <-> ADP_c + dGDP in the c_Night. guanylate kinase, putative, no gene assigned.
- ATP_c + dIDP <-> ADP_c + dITP in the c_Night. nucleoside diphosphate kinase 1 (NDK1), encoded by AT4G23900 or NDPK2 [AT5G63310].
- 1-(5-Phospho-D-ribosyl)-5-amino-4-imidazolecarboxylate + ATP_c + L-Aspartate_c <-> 1-(5'-Phosphoribosyl)-5-amino-4-(N-succinocarboxamide)-imidazole + ADP_c + Orthophosphate_c in the c_Night. phosphoribosylamidoimidazole-succinocarboxamide synthase / SAICAR synthetase (PUR7), encoded by PUR7 [AT3G21110].
- 1-(5'-Phosphoribosyl)-5-amino-4-(N-succinocarboxamide)-imidazole <-> 1-(5'-Phosphoribosyl)-5-amino-4-imidazolecarboxamide + Fumarate in the c_Night. adenylosuccinate lyase, putative / adenylosuccinase, putative, encoded by AT1G36280 or AT4G18440.
- 1-(5'-Phosphoribosyl)-5-amino-4-imidazolecarboxamide + Pyrophosphate_c <-> 5-Amino-4-imidazolecarboxyamide + 5-Phospho-alpha-D-ribose 1-diphosphate in the c_Night. adenine phosphoribosyltransferase 1 (APT1), encoded by APT1 [AT1G27450] or APT2 [AT1G80050] or APT4 [AT4G12440] or APT3 [AT4G22570] or APT5 [AT5G11160].
- GMP + Pyrophosphate_c <-> 5-Phospho-alpha-D-ribose 1-diphosphate + Guanine in the c_Night. adenine phosphoribosyltransferase 1 (APT1), no gene assigned.
- Pyrophosphate_c + Xanthosine 5'-phosphate <-> 5-Phospho-alpha-D-ribose 1-diphosphate + Xanthine in the c_Night. phosphoribosyltransferase family protein, no gene assigned.
- NADH + Xanthine -> H2O_c + Hypoxanthine + NAD+ in the c_Night. xanthine dehydrogenase, putative, encoded by XDH1 [AT4G34890].
- H2O_c + P1,P3-Bis(5'-adenosyl) triphosphate -> ADP_c + AMP_c in the c_Night. bis(5'-adenosyl)-triphosphatase-related; also similar to fragile histidine triad, encoded by FHIT [AT5G58240].
- ADP_c + H2O_c -> AMP_c + Orthophosphate_c in the c_Night. apyrase, encoded by APY1 [AT3G04080] or APY2 [AT5G18280].
- N6-(1,2-Dicarboxyethyl)-AMP <-> AMP_c + Fumarate in the c_Night. adenylosuccinate lyase, putative / adenylosuccinase, putative, encoded by AT1G36280 or AT4G18440.
- GTP_c + IMP + L-Aspartate_c <-> GDP + N6-(1,2-Dicarboxyethyl)-AMP + Orthophosphate_c in the c_Night. adenylosuccinate synthetase (ADSS), no gene assigned.
- H2O_c + dGMP <-> Deoxyguanosine + Orthophosphate_c in the c_Night. acid phosphatase survival protein SurE, putative, encoded by AT1G72880 or AT4G14930.
- ATP_c + Deoxyguanosine -> ADP_c + dGMP in the c_Night. deoxyguanosine kinase, no gene assigned.
- ADP_c + ATP_c -> Orthophosphate_c + P1,P4-Bis(5'-adenosyl) tetraphosphate in the c_Night. ADP:ATP adenylyltransferase, no gene assigned.
- H2O_c + dAMP <-> Deoxyadenosine + Orthophosphate_c in the c_Night. acid phosphatase survival protein SurE, putative, encoded by AT1G72880 or AT4G14930.
- Deoxyadenosine + H2O_c <-> Deoxyinosine + NH3_c in the c_Night. adenosine/AMP deaminase family protein, encoded by AT4G04880.
- Deoxyinosine + Orthophosphate_c -> 2-Deoxy-D-ribose 1-phosphate + Hypoxanthine in the c_Night. purine-nucleoside phosphorylase, no gene assigned.
- Deoxyguanosine + Orthophosphate_c <-> 2-Deoxy-D-ribose 1-phosphate + Guanine in the c_Night. purine-nucleoside phosphorylase, no gene assigned.
- Deoxyadenosine + Orthophosphate_c <-> 2-Deoxy-D-ribose 1-phosphate + Adenine in the c_Night. purine-nucleoside phosphorylase, no gene assigned.
- Adenine + H2O_c -> Hypoxanthine + NH3_c in the c_Night. Adenine aminohydrolase, no gene assigned.
- H2O_c + Hypoxanthine + Oxygen_c -> H2O2 + Xanthine in the c_Night. xanthine dehydrogenase, putative, encoded by XDH1 [AT4G34890].
- H2O_c + NAD+ + Xanthine -> H+_c + NADH + Urate in the c_Night. xanthine dehydrogenase, putative, encoded by XDH1 [AT4G34890].
- H2O_c + IMP + NAD+ <-> H+_c + NADH + Xanthosine 5'-phosphate in the c_Night. inosine-5'-monophosphate dehydrogenase, putative, encoded by AT1G16350 or AT1G79470.
- GMP + H+_c + NADPH -> IMP + NADP+ + NH3_c in the c_Night. guanosine monophosphate reductase, no gene assigned.
- H2O_c + IMP <-> 1-(5'-Phosphoribosyl)-5-formamido-4-imidazolecarboxamide in the c_Night. IMP 1,2-hydrolase (decyclizing), encoded by AT2G35040.
- 5-Hydroxy-2-oxo-4-ureido-2,5-dihydro-1H-imidazole-5-carboxylate + H+_c -> CO2_c + (R)(-)-Allantoin in the c_Night. rxn04457, no gene assigned.
- (S)(+)-Allantoin <-> (R)(-)-Allantoin in the c_Night. (S)(+)-Allantoin racemase, no gene assigned.
- ATP_c + H2O_c + L-Glutamine_c + Xanthosine 5'-phosphate -> AMP_c + GMP + L-Glutamate_c + Pyrophosphate_c in the c_Night. GMP synthase [glutamine-hydrolyzing], putative / glutamine amidotransferase, putative, encoded by AT1G63660.
- GMP + H2O_c -> Guanosine + Orthophosphate_c in the c_Night. acid phosphatase survival protein SurE, putative, encoded by AT1G72880 or AT4G14930.
- Guanosine + H2O_c -> D-Ribose + Guanine in the c_Night. Guanosine ribohydrolase, no gene assigned.
- Guanine + H2O_c -> NH3_c + Xanthine in the c_Night. guanine deaminase, no gene assigned.
- H2O_c + Oxygen_c + Xanthine -> H2O2 + Urate in the c_Night. xanthine dehydrogenase, putative, encoded by XDH1 [AT4G34890].
- H2O_c + Oxygen_c + Urate -> 5-Hydroxyisourate + H2O2 in the c_Night. uricase / urate oxidase / nodulin 35, putative, encoded by AT2G26230.
- 5-Hydroxyisourate + H2O_c -> 5-Hydroxy-2-oxo-4-ureido-2,5-dihydro-1H-imidazole-5-carboxylate in the c_Night. 5-Hydroxyisourate amidohydrolase, no gene assigned.
- Orthophosphate_c + Xanthosine <-> Xanthine + alpha-D-Ribose 1-phosphate in the c_Night. purine-nucleoside phosphorylase, no gene assigned.
- Adenosine + Orthophosphate_c <-> Adenine + alpha-D-Ribose 1-phosphate in the c_Night. purine-nucleoside phosphorylase, no gene assigned.
- Guanosine + Orthophosphate_c <-> Guanine + alpha-D-Ribose 1-phosphate in the c_Night. purine-nucleoside phosphorylase, no gene assigned.
- dGTP_c <-> Pyrophosphate_c in the c_Night. Deoxyguanosine 5'-triphosphate:DNA deoxynucleotidyltransferase, no gene assigned.
- H2O_c + Xanthosine 5'-phosphate -> Orthophosphate_c + Xanthosine in the c_Night. acid phosphatase survival protein SurE, putative, encoded by AT1G72880 or AT4G14930.
- H2O_c + Xanthosine -> D-Ribose + Xanthine in the c_Night. Xanthosine ribohydrolase, no gene assigned.
- 5'-Phosphoribosyl-N-formylglycinamide + ATP_c + H2O_c + L-Glutamine_c -> 2-(Formamido)-N1-(5'-phosphoribosyl)acetamidine + ADP_c + L-Glutamate_c + Orthophosphate_c in the c_Night. AIR synthase-related family protein, encoded by PUR4 [AT1G74260].
- 2-(Formamido)-N1-(5'-phosphoribosyl)acetamidine + ATP_c -> ADP_c + Aminoimidazole ribotide + Orthophosphate_c in the c_Night. phosphoribosylformylglycinamidine cyclo-ligase, chloroplast / phosphoribosyl-aminoimidazole synthetase / AIR synthase (PUR5), no gene assigned.
- H2O_c + ITP -> IMP + Pyrophosphate_c in the c_Night. inosine triphosphate pyrophosphatase, putative, HAM1 family protein, encoded by AT4G13720.
- H2O_c + dGTP_c -> Pyrophosphate_c + dGMP in the c_Night. inosine triphosphate pyrophosphatase, putative, HAM1 family protein, encoded by AT4G13720.
- H2O_c + dITP -> 2'-Deoxyinosine 5'-phosphate + Pyrophosphate_c in the c_Night. inosine triphosphate pyrophosphatase, putative, HAM1 family protein, encoded by AT4G13720.
- GTP_c + H2O_c -> GMP + Pyrophosphate_c in the c_Night. inosine triphosphate pyrophosphatase, putative, HAM1 family protein, encoded by AT4G13720.
- H2O_c + XTP -> Pyrophosphate_c + Xanthosine 5'-phosphate in the c_Night. inosine triphosphate pyrophosphatase, putative, HAM1 family protein, encoded by AT4G13720.
- 3',5'-Cyclic AMP + H2O_c -> AMP_c in the c_Night. phosphodiesterase 1A, calmodulin-dependent  (homodimer), no gene assigned.
- GDP + H2O_c -> GMP + Orthophosphate_c in the c_Night. apyrase, encoded by APY1 [AT3G04080] or APY2 [AT5G18280].
- GTP_c + H2O_c -> GDP + Orthophosphate_c in the c_Night. apyrase, encoded by APY1 [AT3G04080] or APY2 [AT5G18280].
- H2O_c + ITP -> IDP + Orthophosphate_c in the c_Night. apyrase, encoded by APY1 [AT3G04080] or APY2 [AT5G18280].
- H2O_c + IDP -> IMP + Orthophosphate_c in the c_Night. apyrase, encoded by APY1 [AT3G04080] or APY2 [AT5G18280].
- ADP-ribose + H2O_c -> AMP_c + D-Ribose 5-phosphate in the c_Night. ADP-ribose pyrophosphatase, encoded by NUDT6 [AT2G04450].
- H2O_c + P1,P4-Bis(5'-guanosyl) tetraphosphate -> GMP + GTP_c in the c_Night. bis(5'-nucleosidyl)-tetraphosphatase, encoded by NUDX25 [AT1G30110] or NUDX26 [AT3G10620] or NUDX27 [AT5G06340].
- ATP_c + GTP_c -> AMP_c + Guanosine 3'-diphosphate 5'-triphosphate in the c_Night. RelA/SpoT protein, putative (RSH1), no gene assigned.
- GTP_c -> 3',5'-Cyclic GMP + Pyrophosphate_c in the c_Night. adenylate cyclase 6, encoded by AT2G11890.
- 3',5'-Cyclic GMP + H2O_c -> GMP in the c_Night. 3',5'-cyclic-nucleotide phosphodiesterase, no gene assigned.
- Adenosine + H2O_c -> Adenine + D-Ribose in the c_Night. Adenosine ribohydrolase, no gene assigned.
- H2O_c + Inosine -> D-Ribose + Hypoxanthine in the c_Night. Inosine ribohydrolase, no gene assigned.
- Allantoate + H2O_c -> Urea + (-)-Ureidoglycolate in the c_Night. allantoicase, no gene assigned.
- (-)-Ureidoglycolate -> Glyoxylate + Urea in the c_Night. Ureidoglycolate urea-lyase, no gene assigned.
- H2O_c + (S)(+)-Allantoin -> Allantoate in the c_Night. (S)(+)-Allantoin amidohydrolase, encoded by ALN [AT4G04955].
- H2O_c + P1,P4-Bis(5'-xanthosyl) tetraphosphate -> XTP + Xanthosine 5'-phosphate in the c_Night. bis(5'-nucleosidyl)-tetraphosphatase, no gene assigned.
- 10-Formyltetrahydrofolate + 1-(5'-Phosphoribosyl)-5-amino-4-imidazolecarboxamide -> 1-(5'-Phosphoribosyl)-5-formamido-4-imidazolecarboxamide + Tetrahydrofolate in the c_Night. 10-Formyltetrahydrofolate:5'-phosphoribosyl-5-amino-4-imidazolecarboxamide formyltransferase, encoded by AT2G35040.
- ATP_c -> 3',5'-Cyclic AMP + Pyrophosphate_c in the c_Night. adenylate cyclase, encoded by AT2G11890.
- 5-Amino-4-imidazole carboxylate -> 5-Aminoimidazole + CO2_c in the c_Night. 2,3-biphosphoglycerate-independent phosphoglycerate mutase family protein / phosphoglyceromutase family protein, encoded by AT4G09520.

Genes: atpA, atpF, atpH, atpI, atpE, atpB, ARTHMP035, ARTHMP094, ARTHMP098, ECA4, ECA1, ECA3, DET3, ACA.l, ATPC2, AHA10, AT1G17500, AVA-P2, AT1G26130, AT1G51650, AT1G54280, ALA3, HMA5, VHA-E3, AT1G68710, AT1G72700, AVA-P4, VAB1, VHA-A, ERH3, HA9, HA6, AT2G07698, AT2G07741, HA1, HMA4, AT2G19680, VHA-A2, ACA7, HA5, AT2G25610, VHA-A1, ATP3, ACA4, VHA-E2, AT3G13900, ACA9, AT3G22910, AT3G25610, AT3G27870, AT3G28710, AT3G28715, AT3G42050, HA8, HA4, ATPQ, ACA11, AT3G58730, HA7, AT3G63380, ECA2, AT4G02620, ATPC1, NSF, ATPD, TUF, VAG2, VATG3, ACA10, HMA2, HA2, AT4G32530, ACA2, VHA-A3, AT5G08670, AT5G08680, AT5G08690, ATP5, ALA2, RAN1, AT5G47030, AT5G55290, HA3, HA11, AMK2, AT5G50370, AT1G72880, AT4G14930, FHIT, APT1, HGPT, APT2, APT4, APT3, APT5, AT4G23900, NDPK2, AT3G06200, APK4, APS3, APS4, ASE1, ASE2, ASE3, AT1G36280, AT4G18440, AT1G16350, AT1G79470, AT1G63660, AT4G04880, XDH1, RNR1, RNR2A, TSO2, AT2G26230, PUR2, AT2G05140, AT2G37690, PUR4, PUR7, AT4G09520, AT2G35040, AT4G13720, AT2G11890, APY1, APY2, NUDX25, NUDX26, NUDX27, NUDT6, ALN